One subsystem of KBase model GCF_000008465.1, a genome-scale metabolic model of Idiomarina loihiensis L2TR: 8 reactions and 6 genes.
The model file names no subsystems; reactions are grouped by the subsystem or pathway that their identifiers have in BiGG, VMH, KEGG or MetaCyc, so a group may be only a fragment of its pathway.

1. (R)-Glycerate:NAD+ oxidoreductase, EC 1.1.1.60
   NAD + Glycerate ⇌ NADH + H+ + Tartronate semialdehyde  (cytosol)
   Genes: IL_RS07055

2. (R)-Glycerate:NADP+ oxidoreductase, EC 1.1.1.60
   NADP + Glycerate ⇌ NADPH + H+ + Tartronate semialdehyde  (cytosol)
   Genes: IL_RS07055

3. isocitrate glyoxylate-lyase (succinate-forming), EC 4.1.3.1
   Isocitrate ⇌ Succinate + Glyoxalate  (cytosol)
   Genes: aceA [IL_RS03080]

4. aldehyde dehydrogenase (glyoxylate, NAD)
   H2O + NAD + Glyoxalate ⇌ NADH + 2 H+ + Oxalate  (cytosol)
   Genes: IL_RS10245

5. hydrogen-peroxide:hydrogen-peroxide oxidoreductase, EC 1.11.1.21, 1.11.1.6
   2 H2O2 → 2 H2O + O2  (cytosol)
   Genes: katG [IL_RS00550] and IL_RS10535 and katG [IL_RS07255]

6. L-Glutamate:ferredoxin oxidoreductase (transaminating), EC 1.4.7.1
   2 L-Glutamate + 2 Oxidizedferredoxin ⇌ 2-Oxoglutarate + L-Glutamine + 2 H+ + 2 Reducedferredoxin  (cytosol)
   Genes: IL_RS13225

7. glycine synthase, EC 1.4.4.2, 1.8.1.4, 2.1.2.10
   NADH + CO2 + NH3 + 5-10-Methylenetetrahydrofolate → NAD + Glycine + Tetrahydrofolate  (cytosol)

8. Formate:NAD+ oxidoreductase, EC 1.17.1.9, 1.2.1.2
   NAD + Formate → NADH + CO2  (cytosol)

Subsystem: Glyoxylate and dicarboxylate metabolism